AGORA2 Escherichia coli 2362 75: Fluorobenzoate degradation
Organism: Escherichia coli 2362 75
3 reactions and 1 gene.

1. 3-fluorocyclohexadiene-cis,cis-1,2-diol-1-carboxylate:NAD+oxidoreductase (decarboxylating)
   3-Fluorocyclohexadiene-cis,cis-1,2-diol-1-carboxylate + Nicotinamide adenine dinucleotide → 3-Fluorocatechol + Carbon dioxide + Nicotinamide adenine dinucleotide - reduced  (cytosol)
   Genes: WP_000347657.1

2. 4-fluorocyclohexadiene-cis,cis-1,2-diol-1-carboxylate:NAD+oxidoreductase (decarboxylating)
   4-Fluorocyclohexadiene-cis,cis-1,2-diol-1-carboxylate + Nicotinamide adenine dinucleotide ⇌ 4-Fluorocatechol + Carbon dioxide + Nicotinamide adenine dinucleotide - reduced  (cytosol)
   Genes: WP_000347657.1

3. 5-Fluorocyclohexadiene-cis,cis-1,2-diol-1-carboxylate:NAD+oxidoreductase (decarboxylating)
   5-Fluorocyclohexadiene-cis,cis-1,2-diol-1-carboxylate + Nicotinamide adenine dinucleotide ⇌ 4-Fluorocatechol + Carbon dioxide + Nicotinamide adenine dinucleotide - reduced  (cytosol)
   Genes: WP_000347657.1